One subsystem of 28141.1048 (emmamglass/ProbioticsAndWomensHealth), a genome-scale metabolic model of Cronobacter sakazakii: 6 reactions and 19 genes.
The model file names no subsystems; reactions are grouped by the subsystem or pathway that their identifiers have in BiGG, VMH, KEGG or MetaCyc, so a group may be only a fragment of its pathway.
Gene identifiers with a prefix, such as rdp:RD2015_3675, appear to be sequence matches in KEGG and can belong to other species.

1. Hexokinase, EC 2.7.1.1, 2.7.1.2
   D-Glucose + ATP ⇌ D-glucose-6-phosphate + ADP + H+  (cytosol)
   Genes: rdp:RD2015_3675 or csj:CSK29544_02058 or rgu:A4W93_04245 or bfm:BP422_03770 or pmo:Pmob_0855 or bgp:BGL_1c08190 or mtim:DIR46_18485 or aon:DEH84_11885 or myl:C3E77_01360 or fmo:C4N19_01680

2. Myo-Inositol-1(Or 4)-Monophosphatase, EC 3.1.3.25
   Inositol 3-phosphate + H2O → Phosphate + L-Inositol  (cytosol)
   Genes: csk:ES15_0990

3. myo-Inositol:NAD+ 2-oxidoreductase, EC 1.1.1.18
   NAD + L-Inositol ⇌ 2-Inosose + NADH + H+  (cytosol)
   Genes: csz:CSSP291_14160 or eli:ELI_03715 or agv:OJF2_43990 or tta:Theth_1086

4. Dttp:Alpha-D-Glucose-1-Phosphate Thymidylyltransferase, EC 2.7.7.24
   Glucose-1-phosphate + TTP ⇌ PPi + dTDPglucose  (cytosol)
   Genes: esa:ESA_01179

5. Dtdp-Glucose 4,6-Dehydratase, EC 4.2.1.46
   dTDPglucose → H2O + dTDP-4-oxo-6-deoxy-D-glucose  (cytosol)
   Genes: csj:CSK29544_02497 or srub:C2R22_13505

6. dTDP-4-dehydro-6-deoxy-D-glucose 3,5-epimerase, EC 5.1.3.13
   dTDP-4-oxo-6-deoxy-D-glucose ⇌ dTDP-4-oxo-L-rhamnose  (cytosol)
   Genes: pfx:A7318_07305

Subsystem: Streptomycin biosynthesis